Pathway: Sulfur cycle - Nostoc cf. commune
KEGG pathway ncf01320
Organism: Nostoc cf. commune (Prokaryotes > Bacteria > Cyanobacteriota > Nostoc)
Derived from the reference map by orthology, which does not show that the pathway is active here.
Only part of this genome's gene assignments is listed here.
Class: Pathway map

## Reactions
* Sulfate => Adenylyl sulfate. ATP + Sulfate <=> Diphosphate + Adenylyl sulfate (R00529, EC 2.7.7.4). Catalysed by sulfate adenylyltransferase: sat (ANSO36C_43930).
* 3'-Phosphoadenylyl sulfate => Sulfite. Thioredoxin + 3'-Phosphoadenylyl sulfate <=> Thioredoxin disulfide + Sulfite + Adenosine 3',5'-bisphosphate (R02021, EC 1.8.4.8). Catalysed by phosphoadenosine phosphosulfate reductase: cysH (ANSO36C_09640).
* Hydrogen sulfide => L-Cysteine. O-Acetyl-L-serine + Hydrogen sulfide <=> L-Cysteine + Acetate (R00897, EC 2.5.1.47). Catalysed by cysteine synthase: cysK_1 (ANSO36C_08040), cysK_2 (ANSO36C_26800), cysK_3 (ANSO36C_50250).

## Modules complete in this genome
* Cysteine biosynthesis, serine => cysteine (M00021)
